Cardiolipin Biosynthesis CL(i-12:0/i-17:0/18:0/i-20:0) (SMP0455181, PW473078)

Organism: Homo sapiens
Category: Metabolite Pathway / Metabolic

Summary
Cardiolipin (CL) is an important component of the inner mitochondrial membrane where it constitutes about 20% of the total lipid composition. It is essential for the optimal function of numerous enzymes that are involved in mitochondrial energy metabolism (Wikipedia). Cardiolipin biosynthesis occurs mainly in the mitochondria, but there also exists an alternative synthesis route for CDP-diacylglycerol that takes place in the endoplasmic reticulum. This second route may supplement this pathway. All membrane-localized enzymes are coloured dark green in the image. First, dihydroxyacetone phosphate (or glycerone phosphate) from glycolysis is used by the cytosolic enzyme glycerol-3-phosphate dehydrogenase [NAD(+)] to synthesize sn-glycerol 3-phosphate. Second, the mitochondrial outer membrane enzyme glycerol-3-phosphate acyltransferase esterifies an acyl-group to the sn-1 position of sn-glycerol 3-phosphate to form 1-acyl-sn-glycerol 3-phosphate (lysophosphatidic acid or LPA). Third, the enzyme 1-acyl-sn-glycerol-3-phosphate acyltransferase converts LPA into phosphatidic acid (PA or 1,2-diacyl-sn-glycerol 3-phosphate) by esterifying an acyl-group to the sn-2 position of the glycerol backbone. PA is then transferred to the inner mitochondrial membrane to continue cardiolipin synthesis. Fourth, magnesium-dependent phosphatidate cytidylyltransferase catalyzes the conversion of PA into CDP-diacylglycerol. Fifth, CDP-diacylglycerol--glycerol-3-phosphate 3-phosphatidyltransferase synthesizes phosphatidylglycerophosphate (PGP). Sixth, phosphatidylglycerophosphatase and protein-tyrosine phosphatase dephosphorylates PGP to form phosphatidylglycerol (PG). Last, cardiolipin synthase catalyzes the synthesis of cardiolipin by transferring a phosphatidyl group from a second CDP-diacylglycerol to PG. It requires a divalent metal cation cofactor.

Reactions among these elements
1. Dihydroxyacetone phosphate + NADH => Glycerol 3-phosphate + NAD; catalysed by Glycerol-3-phosphate dehydrogenase [NAD(+)], cytoplasmic (GPD1)
2. Isododecanoyl-CoA + Glycerol 3-phosphate => Coenzyme A + LysoPA(i-12:0/0:0); catalysed by Glycerol-3-phosphate acyltransferase (GPAM)
3. LysoPA(i-12:0/0:0) + Isoheptadecanoyl-CoA => PA(i-12:0/i-17:0) + Coenzyme A; catalysed by 1-Acyl-sn-glycerol-3-phosphate acyltransferase epsilon (AGPAT5)
4. Cytidine triphosphate + PA(i-12:0/i-17:0) => Pyrophosphate + CDP-DG(i-12:0/i-17:0); catalysed by Phosphatidate cytidylyltransferase 2 (CDS2)
5. CDP-DG(i-12:0/i-17:0) + Glycerol 3-phosphate => PGP(i-12:0/i-17:0) + Cytidine monophosphate; catalysed by CDP-diacylglycerol--glycerol-3-phosphate 3-phosphatidyltransferase, mitochondrial (PGS1)

Proteins
Glycerol-3-phosphate dehydrogenase [NAD(+)], cytoplasmic (GPD1, P21695); 1-Acyl-sn-glycerol-3-phosphate acyltransferase epsilon (AGPAT5, Q9NUQ2); Phosphatidate cytidylyltransferase 2 (CDS2, O95674); CDP-diacylglycerol--glycerol-3-phosphate 3-phosphatidyltransferase, mitochondrial (PGS1, Q32NB8); Phosphatidylglycerophosphatase and protein-tyrosine phosphatase 1 (PTPMT1, Q8WUK0); Cardiolipin synthase (CRLS1, Q9UJA2); Glycerol-3-phosphate acyltransferase

Genes in the diagram
GPAM

Metabolites
CDP-DG(i-12:0/i-17:0); Coenzyme A; Cytidine monophosphate; Cytidine triphosphate; Dihydroxyacetone phosphate; Glycerol 3-phosphate; Hydrogen Ion; Isododecanoyl-CoA; Isoheptadecanoyl-CoA; LysoPA(i-12:0/0:0); NAD; NADH; PA(i-12:0/i-17:0); PG(16:0/16:0); PGP(i-12:0/i-17:0); Phosphate; Pyrophosphate; Water

References
PMID 16678169, PMID 21173190, PMID 22409430, PMID 16460752, PMID 24549054, PMID 7772607, PMID 14702039, PMID 17974005